One subsystem of Path2Models BMID000000142404, a genome-scale metabolic model of Thermobacillus composti (strain DSM 18247 / JCM 13945 / KWC4): 23 reactions and 18 genes.
The model assigns no subsystems; reactions are grouped by the KEGG pathway of their KEGG reaction, so a group may be only a fragment of its pathway. Arrows are two-way because the pipeline did not curate directions.

reaction | equation | compartment | EC | gene rule | PMID
alpha-D-Glucose 1-phosphate 1,6-phosphomutase | alpha-D-glucose 6-phosphate(2-) ⇌ alpha-D-glucose 1-phosphate(2-) | intracellular | 5.4.2.10, 5.4.2.2, 5.4.2.5, 5.4.2.6, 5.4.2.8 | Theco_3831 | -
UTP:alpha-D-glucose-1-phosphate uridylyltransferase | H(+) + diphosphate(3-) + UDP-D-glucose(2-) ⇌ H(+) + UTP (3-) + alpha-D-glucose 1-phosphate(2-) | intracellular | 2.7.7.9 | Theco_3183 or Theco_3245 | -
UDP-glucose:alpha-D-galactose-1-phosphate uridylyltransferase | alpha-D-galactose 1-phosphate(2-) + UDP-D-glucose(2-) ⇌ alpha-D-glucose 1-phosphate(2-) + UDP-alpha-D-galactose | intracellular | 2.7.7.12 | Theco_0958 | -
UDP-glucose 4-epimerase | UDP-D-glucose(2-) ⇌ UDP-alpha-D-galactose | intracellular | 5.1.3.2 | Theco_0957 or Theco_3920 | -
UTP:alpha-D-galactose-1-phosphate uridylyltransferase | H(+) + diphosphate(3-) + UDP-alpha-D-galactose ⇌ H(+) + UTP (3-) + alpha-D-galactose 1-phosphate(2-) | intracellular | 2.7.7.10 | Theco_0958 | -
ATP:D-galactose 1-phosphotransferase | H(+) + alpha-D-galactose 1-phosphate(2-) + ADP ⇌ ATP + D-galactopyranose | intracellular | 2.7.1.6 | Theco_0956 | -
R03634 | raffinose + D-galactopyranose ⇌ stachyose + H2O | intracellular | 3.2.1.22 | Theco_0425 or Theco_1500 or Theco_1506 | -
Stachyose fructohydrolase | stachyose + H2O ⇌ beta-D-fructofuranose + manninotriose | intracellular | 3.2.1.26 | Theco_0593 | -
R05549 | melibiose + D-galactopyranose ⇌ manninotriose + H2O | intracellular | 3.2.1.22 | Theco_0425 or Theco_1500 or Theco_1506 | -
Raffinose fructohydrolase | H2O + raffinose ⇌ melibiose + beta-D-fructofuranose | intracellular | 3.2.1.26 | Theco_0593 | -
melibiose galactohydrolase | melibiose + H2O ⇌ D-glucopyranose + D-galactopyranose | intracellular | 3.2.1.20, 3.2.1.22 | Theco_0425 or Theco_1500 or Theco_1506 | -
Raffinose galactohydrolase | H2O + raffinose ⇌ sucrose + D-galactopyranose | intracellular | 3.2.1.22 | Theco_0425 or Theco_1500 or Theco_1506 | -
Galactosylglycerol galactohydrolase | H2O + 3-beta-D-galactosyl-sn-glycerol ⇌ alditol + D-galactopyranose | intracellular | 3.2.1.22 | Theco_0425 or Theco_1500 or Theco_1506 | -
Epimelibiose galactohydrolase | H2O + Epimelibiose ⇌ D-mannopyranose + D-galactopyranose | intracellular | 3.2.1.22 | Theco_0425 or Theco_1500 or Theco_1506 | -
Melibiitol galactohydrolase | H2O + 1-O-β-D-glucopyranosyl-D-mannitol ⇌ D-glucitol + D-galactopyranose | intracellular | 3.2.1.22 | Theco_0425 or Theco_1500 or Theco_1506 | -
3-O-alpha-D-Galactosyl-1D-myo-inositol galactohydrolase | H2O + alpha-D-galactosyl-(1->3)-1D-myo-inositol ⇌ myo-inositol + D-galactopyranose | intracellular | 3.2.1.22 | Theco_0425 or Theco_1500 or Theco_1506 | -
Galactan galactohydrolase | H2O + galactan ⇌ galactan + D-galactopyranose | intracellular | 3.2.1.23 | Theco_0461 or Theco_1539 or Theco_3376 | -
UTP:D-Tagatose 6-phosphate 1-phosphotransferase | 2 H(+) + D-tagatose 1,6-bisphosphate + UDP ⇌ UTP (3-) + D-tagatofuranose 6-phosphate(2-) | intracellular | 2.7.1.11 | Theco_1422 | -
ATP:D-tagatose-6-phosphate 1-phosphotransferase | H(+) + D-tagatose 1,6-bisphosphate + ADP ⇌ ATP + D-tagatofuranose 6-phosphate(2-) | intracellular | 2.7.1.11, 2.7.1.144, 2.7.1.145, 2.7.1.56 | Theco_1422 | -
CTP:D-Tagatose 6-phosphate 1-phosphotransferase | 2 H(+) + D-tagatose 1,6-bisphosphate + CDP ⇌ CTP(3-) + D-tagatofuranose 6-phosphate(2-) | intracellular | 2.7.1.11 | Theco_1422 | -
ITP:D-Tagatose 6-phosphate 1-phosphotransferase | 2 H(+) + D-tagatose 1,6-bisphosphate + IDP ⇌ ITP(3-) + D-tagatofuranose 6-phosphate(2-) | intracellular | 2.7.1.11 | Theco_1422 | -
ATP:alpha-D-glucose 6-phosphotransferase | H(+) + alpha-D-glucose 6-phosphate(2-) + ADP ⇌ ATP + alpha-D-glucose | intracellular | 2.7.1.1, 2.7.1.2 | Theco_1248 or Theco_3497 or Theco_1176 | -
alpha-D-Glucose 6-phosphate phosphohydrolase | H2O + alpha-D-glucose 6-phosphate(2-) ⇌ phosphate + alpha-D-glucose | intracellular | 3.1.3.9 | Theco_1176 or Theco_1248 or Theco_3497 | -

Subsystem: Galactose metabolism